beta-Lactam resistance - Campylobacter coli 76339
KEGG pathway ccol01501
Organism: Campylobacter coli 76339 (Prokaryotes > Bacteria > Campylobacterota > Campylobacter)
Derived from the reference map by orthology, which does not show that the pathway is active here.
Class: Human Diseases > Drug resistance: antimicrobial

The beta-lactam antibiotics are the most widely used group of antibiotics, which exert their effect by interfering with the structural crosslinking of peptidoglycans in bacterial cell walls. Over the past decades, a rapid increase in the number of beta-lactam-resistant clinical isolates is observed. Bacterial resistance to beta-lactam antibiotics can be achieved by any of the following strategies: producing inactivating enzymes called beta-lactamases, altering the beta-lactam targets of penicillin-binding proteins (PBPs), reducing transport of beta-lactams into the periplasmic space via changes in porins, and using the mechanisms for exclusion of beta-lactams by way of efflux pumps. Resistance may result from intrinsic properties of organisms, through gene mutations, and through plasmid- and transposon-specified genes.

Interactions and regulation (reference wiring, genes placed by orthology)
* beta-Lactam antibiotics inhibits BN865_15760c [mrcA], BN865_14510c [mrdA], BN865_15620 [ftsI] and the complex of BN865_00600 [acrB]/BN865_10980c [acrB] + BN865_00590 [acrA]/BN865_11000c [acrA] + BN865_11010c [tolC]/BN865_00610 [oprM].

Genes
* BN865_00590: RND efflux system, membrane fusion protein CmeA [K03585]
* BN865_11000c: Membrane fusion protein of RND family multidrug efflux pump [K03585]
* BN865_00600: RND efflux system, inner membrane transporter CmeB [K18138]
* BN865_10980c: Acriflavin resistance protein / Multidrug efflux system CmeDEF [K18138]
* BN865_00610: RND efflux system, outer membrane lipoprotein CmeC [K18139]
* BN865_11010c: Probable outer membrane component of multidrug efflux pump [K12340]
* BN865_15760c: Multimodular transpeptidase-transglycosylase [K05366; EC 2.4.99.28, 3.4.16.4]
* BN865_14510c: Cell division protein FtsI [Peptidoglycan synthetase] [K05515; EC 3.4.16.4]
* BN865_15620: Cell division protein FtsI [Peptidoglycan synthetase] [K03587; EC 3.4.16.4]
